One subsystem of AGORA2 Lysinibacillus sphaericus OT4b 31, a genome-scale metabolic model of Lysinibacillus sphaericus OT4b 31, version 2.01: 30 reactions and 41 genes.
Reactions are grouped by the subsystem they have in other AGORA2 strains.

1. Methyltransferase, EC 2.1.1.-
   5 Methyltetrahydropteroyltri L glutamate + S-Adenosyl-L-homocysteine + H+ <=> S-Adenosyl-L-methionine + Tetrahydropteroyltri L glutamate  (cytoplasm)
   Genes: H131_RS19300 or WP_010860805.1

2. S-adenosyl-L-methionine:S-adenosyl-L-methionine 3-amino-3-carboxypropyltransferase
   3 S-Adenosyl-L-methionine <=> 3 5-Methylthioadenosine + 4 H+ + Nicotianamine  (cytoplasm)
   Genes: H131_RS21430 or H131_RS22160 or H131_RS00380

3. Adenosylhomocysteinase, EC 3.3.1.1
   S-Adenosyl-L-homocysteine + H2O <=> Adenosine + L-homocysteine  (cytoplasm)
   Genes: WP_010861030.1 or WP_010859868.1 or H131_RS20735 or H131_RS14195 or WP_010859623.1 or H131_RS21960

4. O-Acetyl-L-homoserine acetate-lyase, EC 2.5.1.49
   O-Acetyl-L-homoserine + Reduced thioredoxin + thiosulfate(2-) <=> Acetate + H+ + L-homocysteine + Sulfite + Oxidized thioredoxin  (cytoplasm)
   Genes: H131_RS03960

5. cysteine synthase (Thiosulfate), EC 2.5.1.47
   O-Acetyl-L-serine + Reduced thioredoxin + thiosulfate(2-) <=> Acetate + L-cysteine + H+ + Sulfite + Oxidized thioredoxin  (cytoplasm)
   Genes: H131_RS22160 or H131_RS21430 or H131_RS00380

6. Cysteine Desulfhydrase, EC 4.4.1.1
   L-cysteine + H2O => Hydrogen sulfide + Ammonium + Pyruvate  (cytoplasm)
   Genes: H131_RS13045 or WP_010859628.1

7. O-acetylhomoserine (thiol)-lyase, EC 2.5.1.49
   O-Acetyl-L-homoserine + Hydrogen sulfide => Acetate + H+ + L-homocysteine  (cytoplasm)
   Genes: 1285586.5.811.peg

8. Cystathionine Beta-Synthase, EC 4.2.1.22
   L-homocysteine + L-serine => L-cystathionine + H2O  (cytoplasm)
   Genes: 1285586.5.4513_5.peg or 1285586.5.4674_5.peg or 1285586.5.73_5.peg

9. cystathionine b-lyase, EC 4.4.1.8
   L-cystathionine + H2O => L-homocysteine + Ammonium + Pyruvate  (cytoplasm)
   Genes: 1285586.5.2755_18.peg

10. Methionine Synthase, EC 2.1.1.13
   5-Methyltetrahydrofolate + L-homocysteine => H+ + L-methionine + 5,6,7,8-Tetrahydrofolate  (cytoplasm)
   Genes: 1285586.5.131.peg

11. Methionine Adenosyltransferase, EC 2.5.1.6
   ATP + H2O + L-methionine => S-Adenosyl-L-methionine + phosphate + Diphosphate  (cytoplasm)
   Genes: H131_RS16465

12. L-methionine-S-oxide reductase, reversible, EC 1.8.4.13, 1.8.4.14
   L-Methionine Sulfoxide + Reduced thioredoxin <=> H2O + L-methionine + Oxidized thioredoxin  (cytoplasm)
   Genes: H131_RS11580 or H131_RS11145

13. 5 methyltetrahydropteroyltriglutamate homocysteine S methyltransferase, EC 2.1.1.14
   5 Methyltetrahydropteroyltri L glutamate + L-homocysteine => L-methionine + Tetrahydropteroyltri L glutamate  (cytoplasm)
   Genes: 1285586.5.4062_18.peg

14. 3-sulfolactate bisulfite-lyase
   3-Sulfolactate <=> H+ + Pyruvate + Sulfite  (cytoplasm)
   Genes: H131_RS17635

15. 3-Mercaptopyruvate:Cyanide Sulfurtransferase, EC 2.8.1.2
   3-mercaptopyruvate + Sulfite => Pyruvate + thiosulfate(2-)  (cytoplasm)
   Genes: H131_RS13385

16. O-succinylhomoserine lyase reversible, EC 4.2.99.9
   L-cysteine + O-Succinyl-L-homoserine <=> L-cystathionine + H+ + Succinate  (cytoplasm)
   Genes: WP_010859627.1 or H131_RS13040

17. cysteine synthase, EC 2.5.1.47
   O-Acetyl-L-serine + Hydrogen sulfide => Acetate + L-cysteine + H+  (cytoplasm)
   Genes: 1285586.5.4513_5.peg or 1285586.5.4674_5.peg or 1285586.5.73_5.peg

18. O-Acetyl-L-homoserine succinate-lyase (adding cysteine), EC 2.5.1.48
   O-Acetyl-L-homoserine + L-cysteine => Acetate + L-cystathionine + H+  (cytoplasm)
   Genes: 1285586.5.2754.peg

19. O-succinylhomoserine lyase (H2S), irreversible, EC 4.2.99.9
   Hydrogen sulfide + O-Succinyl-L-homoserine => H+ + L-homocysteine + Succinate  (cytoplasm)
   Genes: H131_RS03960

20. S-adenosylhomocysteine nucleosidase reversible, EC 3.2.2.9
   S-Adenosyl-L-homocysteine + H2O <=> Adenine + S-Ribosyl-L-homocysteine  (cytoplasm)
   Genes: (H131_RS17355 or H131_RS14675) and (H131_RS14675 or H131_RS17355)

21. S-ribosylhomocysteine cleavage enzyme, EC 4.4.1.21
   S-Ribosyl-L-homocysteine => 4,5-dihydroxy-2,3-pentanedione + L-homocysteine  (cytoplasm)
   Genes: H131_RS08185

22. Acireductone Synthase (Homo Sapiens)
   2,3-diketo-5-methylthio-1-phosphopentane + H2O => 1,2-Dihydroxy-5-(Methylthio)Pent-1-En-3-One + H+ + phosphate  (cytoplasm)
   Genes: H131_RS17005 or WP_036130762.1

23. homoserine O-trans-acetylase, EC 2.3.1.31
   Acetyl-CoA + L-homoserine <=> O-Acetyl-L-homoserine + CoA  (cytoplasm)
   Genes: 1285586.5.2144.peg

24. homoserine O-succinyltransferase, EC 2.3.1.46
   L-homoserine + Succinyl-CoA => CoA + O-Succinyl-L-homoserine  (cytoplasm)
   Genes: 1285586.5.2489.peg

25. O-succinylhomoserine lyase (elimination)
   H2O + O-Succinyl-L-homoserine => 2-Oxobutanoate + H+ + Ammonium + Succinate  (cytoplasm)
   Genes: H131_RS13040 or WP_010859627.1

26. 3-Mercaptopyruvate Sulfurtransferase, EC 2.8.1.2
   hydrogen cyanide + 3-mercaptopyruvate => H+ + Pyruvate + thiocyanate  (cytoplasm)
   Genes: H131_RS13385

27. RE3009C
   Phosphoadenosine phosphosulfate + Reduced thioredoxin => 2 H+ + adenosine 3,5-bismonophosphate(4-) + Sulfite + Oxidized thioredoxin  (cytoplasm)
   Genes: H131_RS02660 and H131_RS02660

28. Serine acetyltransferase (EC 2.3.1.30)
   Acetyl-CoA + L-serine => O-Acetyl-L-serine + CoA  (cytoplasm)
   Genes: 1285586.5.3880_1.peg

29. 2-keto-4-methylthiobutyrate transamination, EC 2.6.1.5, 2.6.1.57
   2-keto-4-methylthiobutyrate + L-glutamate => 2-Oxoglutarate + L-methionine  (cytoplasm)
   Genes: H131_RS04510

30. L-Serine Ammonia-Lyase Ec:4.3.1.17
   L-serine => Ammonium + Pyruvate  (cytoplasm)
   Genes: H131_RS07070 and H131_RS07075

Subsystem: Methionine and cysteine metabolism